buteonis_gcf (tomstoten/bionetwork_project), a genome-scale metabolic model of an organism or community that the file does not name: subsystems with one or two reactions
The model file names no subsystems; reactions are grouped by the subsystem or pathway that their identifiers have in BiGG, VMH, KEGG or MetaCyc, so a group may be only a fragment of its pathway.

- 3 FADH2 + 4,4'-Diaponeurosporene => 3 FAD + Dehydrosqualene in the cytosol. 4,4'-Diapophytoene:Fad Oxidoreductase (EC 1.3.8.o), no gene assigned.
- Dehydrosqualene => 4,4'-Diaponeurosporene + 6 H+ in the cytosol. 4,4'-Diapophytoene:Fad Oxidoreductase (EC 1.3.8.2), no gene assigned.
Subsystem: Carotenoid biosynthesis

- NAD + 2-Oxoglutarate + CoA <=> NADH + Succinyl-CoA + CO2 in the cytosol. 2-Oxoglutarate Dehydrogenase Complex (EC 1.2.1.M9, 1.2.4.2, 1.8.1.4), no gene assigned.
Subsystem: superpathway of cytosolic glycolysis (plants), pyruvate dehydrogenase and TCA cycle

- L-Alanine + 2-Oxoglutarate <=> Pyruvate + L-Glutamate in the cytosol. L-Alanine:2-oxoglutarate aminotransferase (EC 2.6.1.2), no gene assigned.
- H2O + ATP + L-Aspartate + L-Glutamine => PPi + AMP + L-Glutamate + 2 H+ + L-Asparagine in the cytosol. L-aspartate:L-glutamine amido-ligase (AMP-forming) (EC 6.3.5.4), no gene assigned.
Subsystem: Alanine, aspartate and glutamate metabolism

- H2O + CDP-diacylglycerol <=> 1,2-diacyl-sn-glycerol 3-phosphate + CMP + 2 H+ in the cytosol. CDPdiacylglycerol phosphatidylhydrolase (EC 3.6.1.26), no gene assigned.
- CTP + 1,2-diacyl-sn-glycerol 3-phosphate <=> PPi + CDP-diacylglycerol in the cytosol. CTP:phosphatidate cytidyltransferase (EC 2.7.7.41), no gene assigned.
Subsystem: Glycerophospholipid metabolism

- L-Asparagine <=> L-3-Cyanoalanine + H2O in the cytosol. L-Asparagine Hydro-Lyase (3-Cyanoalanine-Forming) (EC 4.2.1.65), no gene assigned.
- L-Cysteine + HCN <=> H+ + H2S + L-3-Cyanoalanine in the cytosol. Cysteine hydrogen-sulfide-lyase (adding HCN) (EC 4.4.1.9), no gene assigned.
Subsystem: Cyanoamino acid metabolism

- L-Glutamine + ribose-5-phosphate + Glyceraldehyde3-phosphate => Pyridoxal phosphate + 3 H2O + Phosphate + L-Glutamate + H+ in the cytosol. Pyridoxal 5'-Phosphate Synthase (Glutamine Hydrolyzing) (EC 4.3.3.6), no gene assigned.
Subsystem: pyridoxal 5'-phosphate biosynthesis II

- ATP + NADH <=> NADPH + ADP + H+ in the cytosol. ATP:NADH 2'-phosphotransferase (EC 2.7.1.86), no gene assigned.
Subsystem: NAD/NADH phosphorylation and dephosphorylation

- 2 N5-formyl-N5-hydroxy-L-ornithine + L-Lysine + 2 L-Serine + L-Tyrosine + 2 L-Threonine + L-2,4-Diaminobutyrate + L-Glutamate + L-Arginine <=> ferribactin + 12 H2O in the cytosol. RXN-11126, no gene assigned.
- 11 ATP + L-Glutamate + L-Lysine + L-Arginine + 2 L-Serine + L-Tyrosine + 2 L-Threonine + L-2,4-Diaminobutyrate + 2 N5-formyl-N5-hydroxy-L-ornithine <=> H2O + 11 PPi + 11 AMP + 22 H+ + ferribactin in the cytosol. rxn42091_c, no gene assigned.
Subsystem: pyoverdine I biosynthesis

- Oxaloacetate + GTP <=> GDP + Phosphoenolpyruvate + CO2 in the cytosol. Gtp:Oxaloacetate Carboxy-Lyase (Adding Gtp;Phosphoenolpyruvate-Forming) (EC 4.1.1.32), no gene assigned.
Subsystem: Glycolysis / Gluconeogenesis

- 6 Reduced-flavodoxins + H2O + ATP + 7 H+ + N2 <=> 6 Oxidized-flavodoxins + ADP + Phosphate + 2 NH3 in the cytosol. Reduced Flavodoxin:Dinitrogen Oxidoreductase (Atp-Hydrolysing) (EC 1.19.6.1), no gene assigned.
Subsystem: nitrogen fixation II (flavodoxin)

- Nicotinamide ribonucleotide + ATP <=> NAD + PPi in the cytosol. ATP:nicotinamide-nucleotide adenylyltransferase (EC 2.7.7.1, 2.7.7.18), no gene assigned.
- H2O + Nicotinamide ribonucleotide <=> H+ + ribose-5-phosphate + Nicotinamide in the cytosol. Nicotinamide D-ribonucleotide phosphoribohydrolase (EC 3.2.2.14, 3.2.2.6), no gene assigned.
Subsystem: Nicotinate and nicotinamide metabolism

- 3 O2 + ProtoporphyrinogenIX <=> 3 H2O2 + Protoporphyrin in the cytosol. Protoporphyrinogen Oxidase (EC 1.3.3.4), no gene assigned.
Subsystem: Porphyrin and chlorophyll metabolism

- Riboflavin + ATP <=> FMN + ADP in the cytosol. ATP:riboflavin 5'-phosphotransferase (EC 2.7.1.26), no gene assigned.
- FAD + H2O => FMN + AMP + 2 H+ in the cytosol. FAD nucleotidohydrolase (EC 3.6.1.18, 3.6.1.9), no gene assigned.
Subsystem: Riboflavin metabolism

- 2 GSH + H2S2O3 <=> Oxidized glutathione + H+ + Sulfite + H2S in the cytosol. Thiosulfate:thiol sulfurtransferase (EC 2.8.1.3), no gene assigned.
Subsystem: Glutathione metabolism

- Pyridoxol + NADP <=> Pyridoxal + NADPH + H+ in the cytosol. Pyridoxine:NADP+ 4-oxidoreductase (EC 1.1.1.65), no gene assigned.
- ATP + Pyridoxal <=> ADP + Pyridoxal phosphate + H+ in the cytosol. ATP:pyridoxal 5'-phosphotransferase (EC 2.7.1.35), no gene assigned.
Subsystem: Vitamin B6 metabolism

- p-Aminophenol + H2O + H+ <=> Quinol + NH3 in the cytosol. benzene-1,4-diol synthase (EC 3.5.4.-), no gene assigned.
Subsystem: 4-aminophenol degradation

- H2O + CO2 => Formate + CTP + H+ in the cytosol. rxn43505_c, no gene assigned.
- H2O + CO2 => Formate + UTP + H+ in the cytosol. rxn44805_c, no gene assigned.
Subsystem: pyrimidine deoxyribonucleotides de novo biosynthesis II

- Red-NADPH-Hemoprotein-Reductases + O2 + Palmitate <=> Flavin + H2O in the cytosol. rxn46340_c, no gene assigned.
Subsystem: suberin monomers biosynthesis

- Malonyl-CoA + ACP <=> CoA in the cytosol. rxn46596_c (EC 2.3.1.39), no gene assigned.
- Acetyl-CoA + ACP <=> CoA in the cytosol. rxn40718_c (EC 2.3.1.38), no gene assigned.
Subsystem: superpathway of fatty acid biosynthesis initiation (E. coli)

- 3 Cadaverine + 4 Pyruvate <=> Aphylline + 3 H2O + 4 L-Alanine + H+ in the cytosol. RXN-8688, no gene assigned.
- Aphylline <=> Lupanine in the cytosol. RXN-8692, no gene assigned.
Subsystem: lupanine biosynthesis

- PPi => TTP in the cytosol. Deoxythymidine Triphosphate:Dna Deoxynucleotidyltransferase (Dna-Directed) (EC 2.7.7.7), no gene assigned.
- PPi => dCTP in the cytosol. Deoxycytidine Triphosphate:Dna Deoxynucleotidyltransferase (Dna-Directed) (EC 2.7.7.7), no gene assigned.
Subsystem: Pyrimidine metabolism

- Phosphate + H+ => Carbamoylphosphate + L-Aspartate in the cytosol. rxn46468_c (EC 2.1.3.2), no gene assigned.
Subsystem: superpathway of histidine, purine, and pyrimidine biosynthesis

- ADP => dADP + ATP in the cytosol. rxn45359_c, no gene assigned.
Subsystem: superpathway of purine nucleotides de novo biosynthesis II

- strcoa + Glycerol-3-phosphate <=> 1-octadecanoyl-sn-glycerol 3-phosphate + CoA in the cytosol. Rxnqt-4383.R (EC 2.3.1.15), no gene assigned.
Subsystem: superpathway of phospholipid biosynthesis I (bacteria)

- 2 NO <=> O2 + N2 in the cytosol. R09996, no gene assigned.
Subsystem: nitrite-dependent anaerobic methane oxidation

- ADP + H+ => ATP + Choline in the cytosol. rxn48239_c (EC 2.7.1.32), no gene assigned.
Subsystem: superpathway of phospholipid biosynthesis II (plants)

- 9 NADPH + 21 H+ + 7 Malonyl-CoA + Isobutyryl-CoA + 5 Methylmalonyl-CoA <=> 5 H2O + 9 NADP + 13 CoA + 12 CO2 + 6,8a-Seco-6,8a-deoxy-5-oxoavermectin ''2b'' aglycone in the cytosol. R06482, no gene assigned.
Subsystem: Biosynthesis of 12-, 14- and 16-membered macrolides

- H2O + 1-Phosphatidyl-myo-inositol <=> Inositol 1-phosphate + H+ + 1,2-Diacyl-sn-glycerol in the cytosol. 1-Phosphatidyl-D-myo-inositol inositolphosphohydrolase (EC 3.1.4.3, 4.6.1.13), no gene assigned.
Subsystem: Inositol phosphate metabolism

- N6,N6,N6-Trimethyl-L-lysine + 2 Protein <=> 2 H2O + Protein N6,N6,N6-trimethyl-L-lysine in the cytosol. rxn11598 (EC 3.4.-.-), no gene assigned.
- L-Lysine + H+ => CO2 + Cadaverine in the cytosol. Lysine Decarboxylase (EC 4.1.1.18), no gene assigned.
Subsystem: Lysine degradation

- L-Alanine => Pyruvate + L-Tyrosine in the cytosol. rxn45449_c, no gene assigned.
Subsystem: L-tyrosine degradation III

- Pyruvate + L-Valine <=> L-Alanine + 3-Methyl-2-oxobutanoate in the cytosol. L-Valine:pyruvate aminotransferase (EC 2.6.1.66), no gene assigned.
Subsystem: Valine, leucine and isoleucine biosynthesis

- ATP + Glycerol <=> ADP + H+ + Glycerol-3-phosphate in the cytosol. ATP:glycerol 3-phosphotransferase (EC 2.7.1.30), no gene assigned.
- ATP + 1,2-Diacyl-sn-glycerol <=> ADP + H+ + 1,2-diacyl-sn-glycerol 3-phosphate in the cytosol. ATP:1,2-diacylglycerol 3-phosphotransferase (EC 2.7.1.107), no gene assigned.
Subsystem: Glycerolipid metabolism

- L-Alanine => Pyruvate + L-Phenylalanine in the cytosol. rxn48224_c, no gene assigned.
Subsystem: L-phenylalanine degradation III

- Indoleacetate + ATP + L-Leucine => PPi + AMP + H+ in the cytosol. rxn46381_c, no gene assigned.
Subsystem: superpathway of indole-3-acetate conjugate biosynthesis

- 2 NAD + Tetrahydrofolate <=> 2 NADH + 2 H+ + Folate in the cytosol. 5,6,7,8-Tetrahydrofolate:NAD+ oxidoreductase (EC 1.5.1.3), no gene assigned.
Subsystem: One carbon pool by folate

- 11 NADPH + S-Adenosyl-L-methionine + Acetyl-CoA + 18 H+ + 8 Malonyl-CoA => 6 H2O + 11 NADP + 9 CoA + 8 CO2 + S-Adenosyl-homocysteine + Dihydromonacolin L in the cytosol. Acyl-Coa:Malonyl-Coa C-Acyltransferase (Decarboxylating, Oxoacyl- And Enoyl-Reducing, Thioester-Hydrolysing) (EC 2.3.1.161), no gene assigned.
Subsystem: lovastatin biosynthesis

- 2 Fe2+ [extracellular] <=> 2 Fe2+ [cytosol]. RXN-9458.ce, no gene assigned.
Subsystem: iron reduction and absorption

- H2O <=> Dextrin in the cytosol. 1,4-alpha-D-Glucan glucanohydrolase (EC 3.2.1.1), no gene assigned.
Subsystem: Starch and sucrose metabolism

- S-Adenosyl-L-methionine + Histamine => S-Adenosyl-homocysteine + H+ in the cytosol. rxn44609_c (EC 2.1.1.8), no gene assigned.
Subsystem: histamine degradation

- Dichloroacetate => Oxalate in the cytosol. RXN-9152, no gene assigned.
Subsystem: trichloroethene degradation